Cholesterol biosynthesis 2 in Homo sapiens
Subsystem of HepG2model (SysBioChalmers/EnzymeConstrained_humanModels), a genome-scale metabolic model of Homo sapiens. It holds 4 reactions and 3 genes.

reaction | equation | compartment | EC | gene rule | PMID
HMR_1533 | 5alpha-cholesta-7,24-dien-3beta-ol + H+ + NADPH => lathosterol + NADP+ | cytosol | 1.3.1.72 | DHCR24 | -
HMR_1557: HMR 1557 | H+ + lathosterol + NADH + O2 => 2 H2O + NAD+ + provitamin D3 | cytosol | 1.14.21.6 | SC5D | -
HMR_1565: Cholesterol:NADP+ Delta7-Oxidoreductase | H+ + NADPH + provitamin D3 => cholesterol + NADP+ | cytosol | 1.3.1.21 | DHCR7 | -
HMR_1558 | H+ + lathosterol + NADPH + O2 => 2 H2O + NADP+ + provitamin D3 | cytosol | 1.14.21.6 | SC5D | -